Pathway: Metabolic pathways - Bradyrhizobium arachidis (part 4 of 10)
KEGG pathway barh01100
Organism: Bradyrhizobium arachidis (Prokaryotes > Bacteria > Alphaproteobacteria > Bradyrhizobium)
Derived from the reference map by orthology, which does not show that the pathway is active here.

Pyruvate oxidation, pyruvate => acetyl-CoA (module M00307, complete in this genome)
  Alternative to steps 1-3: Pyruvate <=> Acetyl-CoA. Pyruvate + CoA + NAD+ <=> Acetyl-CoA + CO2 + NADH + H+ (R00209, EC 1.2.1.104). Catalysed by pyruvate dehydrogenase E1 component subunit alpha: pdhA; pyruvate dehydrogenase E1 component subunit beta: WN72_26890; pyruvate dehydrogenase E1 component: WN72_15480, WN72_44365; dihydrolipoyl dehydrogenase: WN72_02045, lpdA; pyruvate dehydrogenase E2 component (dihydrolipoyllysine-residue acetyltransferase): WN72_26875, WN72_44360. Alternatively: 2 Reduced ferredoxin + Acetyl-CoA + CO2 + 2 H+ <=> 2 Oxidized ferredoxin + Pyruvate + CoA (R01196, EC 1.2.7.11). Catalysed by 2-oxoglutarate/2-oxoacid ferredoxin oxidoreductase subunit alpha: WN72_38590; 2-oxoglutarate/2-oxoacid ferredoxin oxidoreductase subunit beta: WN72_38600.
4. Enzyme N6-(dihydrolipoyl)lysine <=> Enzyme N6-(lipoyl)lysine. Reaction R07618 (WN72_02045, lpdA), as in step 6 of module M00009.

Phosphatidylcholine (PC) biosynthesis, PE => PC (module M00091, complete in this genome)
1. Phosphatidylethanolamine <=> Phosphatidyl-N-methylethanolamine. S-Adenosyl-L-methionine + Phosphatidylethanolamine <=> S-Adenosyl-L-homocysteine + Phosphatidyl-N-methylethanolamine (R02056, EC 2.1.1.17). Catalysed by phosphatidylethanolamine/phosphatidyl-N-methylethanolamine N-methyltransferase: WN72_00825, WN72_07850, WN72_16935, WN72_26985, WN72_37960.
2. Phosphatidyl-N-methylethanolamine <=> Phosphatidyl-N-dimethylethanolamine. S-Adenosyl-L-methionine + Phosphatidyl-N-methylethanolamine <=> S-Adenosyl-L-homocysteine + Phosphatidyl-N-dimethylethanolamine (R03424, EC 2.1.1.71). Catalysed by phosphatidylethanolamine/phosphatidyl-N-methylethanolamine N-methyltransferase: WN72_00825, WN72_07850, WN72_16935, WN72_26985, WN72_37960.
3. Phosphatidyl-N-dimethylethanolamine <=> Phosphatidylcholine. S-Adenosyl-L-methionine + Phosphatidyl-N-dimethylethanolamine <=> S-Adenosyl-L-homocysteine + Phosphatidylcholine (R01320, EC 2.1.1.71). Catalysed by phosphatidylethanolamine/phosphatidyl-N-methylethanolamine N-methyltransferase: WN72_00825, WN72_07850, WN72_16935, WN72_26985, WN72_37960.

Phosphatidylethanolamine (PE) biosynthesis, PA => PS => PE (module M00093, complete in this genome)
1. Phosphatidate <=> CDP-diacylglycerol. CTP + Phosphatidate <=> Diphosphate + CDP-diacylglycerol (R01799, EC 2.7.7.41). Catalysed by phosphatidate cytidylyltransferase: WN72_27210.
2. CDP-diacylglycerol <=> Phosphatidylserine. CDP-diacylglycerol + L-Serine <=> CMP + Phosphatidylserine (R01800, EC 2.7.8.8). Catalysed by CDP-diacylglycerol---serine O-phosphatidyltransferase: WN72_10265, WN72_10375, WN72_20395.
3. Phosphatidylserine <=> Phosphatidylethanolamine. Phosphatidylserine <=> Phosphatidylethanolamine + CO2 (R02055, EC 4.1.1.65). Catalysed by phosphatidylserine decarboxylase: WN72_20390, psd (WN72_37945).

Arginine biosynthesis, ornithine => arginine (module M00844, complete in this genome)
1. Carbamoyl phosphate + L-Ornithine <=> L-Citrulline. Carbamoyl phosphate + L-Ornithine <=> Orthophosphate + L-Citrulline (R01398, EC 2.1.3.3). Catalysed by ornithine carbamoyltransferase: argF (WN72_03395), WN72_23945.
2. L-Citrulline + L-Aspartate <=> N-(L-Arginino)succinate. ATP + L-Citrulline + L-Aspartate <=> AMP + Diphosphate + N-(L-Arginino)succinate (R01954, EC 6.3.4.5). Catalysed by argininosuccinate synthase: WN72_01675.
3. N-(L-Arginino)succinate <=> L-Arginine + Fumarate. N-(L-Arginino)succinate <=> Fumarate + L-Arginine (R01086, EC 4.3.2.1). Catalysed by argininosuccinate lyase: argH (WN72_44050).

Cysteine biosynthesis, serine => cysteine (module M00021, complete in this genome)
1. L-Serine <=> O-Acetyl-L-serine. L-Serine + Acetyl-CoA <=> O-Acetyl-L-serine + CoA (R00586, EC 2.3.1.30). Catalysed by serine O-acetyltransferase: WN72_07075, WN72_14095, WN72_14510, cysE (WN72_31050).
2. O-Acetyl-L-serine + Hydrogen sulfide <=> L-Cysteine. O-Acetyl-L-serine + Hydrogen sulfide <=> L-Cysteine + Acetate (R00897, EC 2.5.1.47). Catalysed by cysteine synthase: WN72_17765, WN72_25000, cysK (WN72_26370).

Polyamine biosynthesis, arginine => ornithine => putrescine (module M00134, complete in this genome)
1. L-Arginine <=> L-Ornithine. L-Arginine + H2O <=> L-Ornithine + Urea (R00551, EC 3.5.3.1). Catalysed by arginase: rocF (WN72_34160).
2. L-Ornithine <=> Putrescine. L-Ornithine <=> Putrescine + CO2 (R00670, EC 4.1.1.17). Catalysed by ornithine decarboxylase: WN72_17460, WN72_43585.

Glutathione biosynthesis, glutamate => glutathione (module M00118, complete in this genome)
1. L-Glutamate <=> gamma-L-Glutamyl-L-cysteine. ATP + L-Glutamate + L-Cysteine <=> ADP + Orthophosphate + gamma-L-Glutamyl-L-cysteine (R00894, EC 6.3.2.2). Catalysed by glutamate---cysteine ligase: WN72_45460; glutamate---cysteine ligase / carboxylate-amine ligase: WN72_20170.
2. gamma-L-Glutamyl-L-cysteine <=> Glutathione. ATP + gamma-L-Glutamyl-L-cysteine + Glycine <=> ADP + Orthophosphate + Glutathione (R00497, EC 6.3.2.3). Catalysed by glutathione synthase: WN72_00895.

Phosphate acetyltransferase-acetate kinase pathway, acetyl-CoA => acetate (module M00579, complete in this genome)
1. Acetyl-CoA <=> Acetyl phosphate. Acetyl-CoA + Orthophosphate <=> CoA + Acetyl phosphate (R00230, EC 2.3.1.8). Catalysed by phosphate acetyltransferase: WN72_18310.
2. Acetyl phosphate <=> Acetate. ATP + Acetate <=> ADP + Acetyl phosphate (R00315, EC 2.7.2.1). Catalysed by acetate kinase: WN72_12805, WN72_18315.

CAM (Crassulacean acid metabolism), light (module M00169, complete in this genome)
1. (S)-Malate <=> Pyruvate + CO2. (S)-Malate + NADP+ <=> Pyruvate + CO2 + NADPH + H+ (R00216, EC 1.1.1.40). Catalysed by malate dehydrogenase (oxaloacetate-decarboxylating)(NADP+): WN72_22440, WN72_37020.
2. Pyruvate <=> Phosphoenolpyruvate. ATP + Pyruvate + Orthophosphate <=> AMP + Phosphoenolpyruvate + Diphosphate (R00206, EC 2.7.9.1). Catalysed by pyruvate, orthophosphate dikinase: WN72_12920.

Proline degradation, proline => glutamate (module M00970, complete in this genome)
1. L-Proline <=> (S)-1-Pyrroline-5-carboxylate. L-Proline + Quinone <=> (S)-1-Pyrroline-5-carboxylate + Hydroquinone (R01253, EC 1.5.5.2). Catalysed by RHH-type transcriptional regulator, proline utilization regulon repressor / proline dehydrogenase / delta 1-pyrroline-5-carboxylate dehydrogenase: WN72_41480.
2. (S)-1-Pyrroline-5-carboxylate <=> L-Glutamate 5-semialdehyde. L-Glutamate 5-semialdehyde <=> (S)-1-Pyrroline-5-carboxylate + H2O (R03314). Non-enzymatic.
3. L-Glutamate 5-semialdehyde <=> L-Glutamate. L-Glutamate 5-semialdehyde + NADP+ + H2O <=> L-Glutamate + NADPH + H+ (R13148, EC 1.2.1.88). Catalysed by RHH-type transcriptional regulator, proline utilization regulon repressor / proline dehydrogenase / delta 1-pyrroline-5-carboxylate dehydrogenase: WN72_41480.

UDP-GlcA/GalA biosynthesis, UDP-Glc => UDP-GlcA => UDP-GalA (module M00999, complete in this genome)
1. UDP-glucose <=> UDP-glucuronate. UDP-glucose + H2O + 2 NAD+ <=> UDP-glucuronate + 2 NADH + 2 H+ (R00286, EC 1.1.1.22). Catalysed by UDPglucose 6-dehydrogenase: WN72_03695, WN72_11995.
2. UDP-glucuronate <=> UDP-D-galacturonate (R01385, EC 5.1.3.6). Catalysed by UDP-glucuronate 4-epimerase: WN72_19025, WN72_32890, WN72_33200.

Cobalamin biosynthesis, anaerobic, uroporphyrinogen III => sirohydrochlorin => cobyrinate a,c-diamide (module M00924, partly present)
1. Uroporphyrinogen III <=> Precorrin 2. Reaction R03194 (cobA), as in step 1 of module M00925.
2. Precorrin 2 <=> Sirohydrochlorin. Precorrin 2 + NAD+ <=> Sirohydrochlorin + NADH + H+ (R03947, EC 1.3.1.76). Catalysed by uroporphyrin-III C-methyltransferase / precorrin-2 dehydrogenase / sirohydrochlorin ferrochelatase: cobA.
3. Sirohydrochlorin <=> Cobalt-sirohydrochlorin. Reaction R05807. No gene is listed for this step.
4. Cobalt-sirohydrochlorin <=> Cobalt-factor III. Cobalt-sirohydrochlorin + S-Adenosyl-L-methionine <=> Cobalt-factor III + S-Adenosyl-L-homocysteine (R05808, EC 2.1.1.151). Catalysed by precorrin-2/cobalt-factor-2 C20-methyltransferase: WN72_17840.
5. Cobalt-factor III <=> Cobalt-precorrin 4. S-Adenosyl-L-methionine + Cobalt-factor III + Reduced acceptor <=> S-Adenosyl-L-homocysteine + Cobalt-precorrin 4 + Acceptor (R11580, EC 2.1.1.272). Catalysed by precorrin-3B C17-methyltransferase / cobalt-factor III methyltransferase: cobJ.
6. Cobalt-precorrin 4 <=> Cobalt-precorrin 5A. Cobalt-precorrin 4 + S-Adenosyl-L-methionine <=> Cobalt-precorrin 5A + S-Adenosyl-L-homocysteine (R05810, EC 2.1.1.271). Catalysed by precorrin-4/cobalt-precorrin-4 C11-methyltransferase: cobM.
7. Cobalt-precorrin 5A <=> Cobalt-precorrin 5B. Cobalt-precorrin 5A + H2O <=> Cobalt-precorrin 5B + Acetaldehyde (R07772, EC 3.7.1.12). Catalysed by cobalt-precorrin 5A hydrolase: WN72_17860.
8. Cobalt-precorrin 5B <=> Cobalt-precorrin 6. Reaction R07773. No gene is listed for this step.
9. Cobalt-precorrin 6 <=> Cobalt-dihydro-precorrin 6. Cobalt-precorrin 6 + NADH + H+ <=> Cobalt-dihydro-precorrin 6 + NAD+ (R05812, EC 1.3.1.106). Catalysed by precorrin-6A/cobalt-precorrin-6A reductase: WN72_17850.
10. Cobalt-dihydro-precorrin 6 <=> Cobalt-precorrin 7. Cobalt-dihydro-precorrin 6 + S-Adenosyl-L-methionine <=> Cobalt-precorrin 7 + S-Adenosyl-L-homocysteine + CO2 (R07774, EC 2.1.1.196). Catalysed by precorrin-6B C5,15-methyltransferase / cobalt-precorrin-6B C5,C15-methyltransferase: WN72_17855.
11. Cobalt-precorrin 7 <=> Cobalt-precorrin 8. Cobalt-precorrin 7 + S-Adenosyl-L-methionine <=> Cobalt-precorrin 8 + S-Adenosyl-L-homocysteine (R07775, EC 2.1.1.289). Catalysed by precorrin-6B C5,15-methyltransferase / cobalt-precorrin-6B C5,C15-methyltransferase: WN72_17855.
12. Cobalt-precorrin 8 <=> Cobyrinate (R05814, EC 5.4.99.60). Catalysed by precorrin-8X/cobalt-precorrin-8 methylmutase: WN72_17835.
13. Cobyrinate <=> Cob(II)yrinate a,c diamide. Cobyrinate + 2 L-Glutamine + 2 ATP + 2 H2O <=> Cob(II)yrinate a,c diamide + 2 L-Glutamate + 2 ADP + 2 Orthophosphate (R05815, EC 6.3.5.11). Catalysed by cobyrinic acid a,c-diamide synthase: WN72_17870.

Heme biosynthesis, plants and bacteria, glutamate => heme (module M00121, partly present)
1. L-Glutamate <=> L-Glutamyl-tRNA(Glu). tRNA(Glu) + L-Glutamate + ATP <=> L-Glutamyl-tRNA(Glu) + Diphosphate + AMP (R05578, EC 6.1.1.17). Catalysed by glutamyl-tRNA synthetase: WN72_27130.
2. L-Glutamyl-tRNA(Glu) <=> (S)-4-Amino-5-oxopentanoate. Reaction R04109. No gene is listed for this step.
3. (S)-4-Amino-5-oxopentanoate <=> 5-Aminolevulinate. 5-Aminolevulinate <=> (S)-4-Amino-5-oxopentanoate (R02272, EC 5.4.3.8). Catalysed by glutamate-1-semialdehyde 2,1-aminomutase: WN72_37950.
4. 5-Aminolevulinate <=> Porphobilinogen. 2 5-Aminolevulinate <=> Porphobilinogen + 2 H2O (R00036, EC 4.2.1.24). Catalysed by porphobilinogen synthase: WN72_28070.
5. Porphobilinogen <=> Hydroxymethylbilane. 4 Porphobilinogen + H2O <=> Hydroxymethylbilane + 4 Ammonia (R00084, EC 2.5.1.61). Catalysed by hydroxymethylbilane synthase: WN72_12085.
6. Hydroxymethylbilane <=> Uroporphyrinogen III. Hydroxymethylbilane <=> Uroporphyrinogen III + H2O (R03165, EC 4.2.1.75). Catalysed by uroporphyrinogen-III synthase: WN72_01440, WN72_33075.
7. Uroporphyrinogen III <=> Coproporphyrinogen III. Uroporphyrinogen III <=> Coproporphyrinogen III + 4 CO2 (R03197, EC 4.1.1.37). Catalysed by uroporphyrinogen decarboxylase: WN72_12090.
8. Coproporphyrinogen III <=> Protoporphyrinogen IX. Coproporphyrinogen III + Oxygen <=> Protoporphyrinogen IX + 2 CO2 + 2 H2O (R03220, EC 1.3.3.3). Catalysed by coproporphyrinogen III oxidase: WN72_12625. Alternatively: Coproporphyrinogen III + 2 S-Adenosyl-L-methionine <=> Protoporphyrinogen IX + 2 CO2 + 2 L-Methionine + 2 5'-Deoxyadenosine (R06895, EC 1.3.98.3). Catalysed by oxygen-independent coproporphyrinogen III oxidase: hemN (WN72_07425), hemN (WN72_10515).
9. Protoporphyrinogen IX <=> Protoporphyrin. Protoporphyrinogen IX + 3 Acceptor <=> Protoporphyrin + 3 Reduced acceptor (R12605, EC 1.3.99.-). Catalysed by protoporphyrinogen IX oxidase: hemJ (WN72_01065).
10. Protoporphyrin <=> Heme. Protoporphyrin + Fe2+ <=> Heme + 2 H+ (R00310, EC 4.98.1.1). Catalysed by protoporphyrin/coproporphyrin ferrochelatase: WN72_43550.

Photorespiration (module M00532, partly present)
1. D-Ribulose 1,5-bisphosphate <=> 2-Phosphoglycolate + 3-Phospho-D-glycerate. D-Ribulose 1,5-bisphosphate + Oxygen <=> 3-Phospho-D-glycerate + 2-Phosphoglycolate (R03140, EC 4.1.1.39). Catalysed by ribulose-bisphosphate carboxylase large chain: rbcL; ribulose-bisphosphate carboxylase small chain: WN72_13395.
2. 2-Phosphoglycolate <=> Glycolate. 2-Phosphoglycolate + H2O <=> Glycolate + Orthophosphate (R01334, EC 3.1.3.18). Catalysed by phosphoglycolate phosphatase: WN72_09290, WN72_20140, WN72_26480, WN72_28745.
3. Glycolate + Oxygen <=> Glyoxylate + Hydrogen peroxide (R00475, EC 1.1.3.15). Catalysed by glycolate dehydrogenase FAD-linked subunit: WN72_42865; glycolate dehydrogenase FAD-binding subunit: WN72_42855; glycolate dehydrogenase iron-sulfur subunit: WN72_42850.
4. Hydrogen peroxide => Oxygen. 2 Hydrogen peroxide <=> Oxygen + 2 H2O (R00009, EC 1.11.1.6). Catalysed by catalase: WN72_18635, WN72_34845, WN72_46015.
5. From the product of step 3: Glyoxylate + L-Glutamate <=> 2-Oxoglutarate + Glycine. Glycine + 2-Oxoglutarate <=> Glyoxylate + L-Glutamate (R00372, EC 2.6.1.44, 2.6.1.-). Catalysed by alanine-glyoxylate transaminase / serine-glyoxylate transaminase / serine-pyruvate transaminase: WN72_02465, WN72_33515, WN72_33525; 2-aminoadipate transaminase: WN72_13620.
  Alternative to step 5: Glyoxylate <=> Glycine. L-Alanine + Glyoxylate <=> Pyruvate + Glycine (R00369, EC 2.6.1.44, 2.6.1.-). Catalysed by alanine-glyoxylate transaminase / serine-glyoxylate transaminase / serine-pyruvate transaminase: WN72_02465, WN72_33515, WN72_33525; 2-aminoadipate transaminase: WN72_13620.
6. Glycine <=> L-Serine. 5,10-Methylenetetrahydrofolate + Glycine + H2O <=> Tetrahydrofolate + L-Serine (R00945, EC 2.1.2.1). Catalysed by glycine hydroxymethyltransferase: glyA (WN72_28045).
7. L-Serine + Glyoxylate <=> Hydroxypyruvate + Glycine (R00588, EC 2.6.1.45). Catalysed by alanine-glyoxylate transaminase / serine-glyoxylate transaminase / serine-pyruvate transaminase: WN72_02465, WN72_33515, WN72_33525.
8. Hydroxypyruvate <=> D-Glycerate. D-Glycerate + NAD+ <=> Hydroxypyruvate + NADH + H+ (R01388, EC 1.1.1.26, 1.1.1.81). Catalysed by glyoxylate reductase: WN72_00325; glyoxylate/hydroxypyruvate reductase: WN72_06990, WN72_38405. Alternatively: D-Glycerate + NADP+ <=> Hydroxypyruvate + NADPH + H+ (R01392, EC 1.1.1.79, 1.1.1.81). Catalysed by glyoxylate/hydroxypyruvate reductase: WN72_06990, WN72_38405.
9. D-Glycerate <=> 3-Phospho-D-glycerate. Reaction R01514. No gene is listed for this step.
10. From the product of step 7: Glycine <=> Ammonia. Reaction R01221 (WN72_32060, WN72_02045, lpdA, WN72_32045, gcvH), as in step 4 of module M00621.

KDO2-lipid A biosynthesis, Raetz pathway, LpxL-LpxM type (module M00060, partly present)
1. UDP-N-acetyl-alpha-D-glucosamine <=> UDP-3-O-(3-hydroxytetradecanoyl)-N-acetylglucosamine. (3R)-3-Hydroxytetradecanoyl-[acyl-carrier protein] + UDP-N-acetyl-alpha-D-glucosamine <=> Acyl-carrier protein + UDP-3-O-(3-hydroxytetradecanoyl)-N-acetylglucosamine (R04567, EC 2.3.1.129). Catalysed by UDP-N-acetylglucosamine acyltransferase: WN72_27180.
2. UDP-3-O-(3-hydroxytetradecanoyl)-N-acetylglucosamine <=> UDP-3-O-(3-hydroxytetradecanoyl)-D-glucosamine. UDP-3-O-(3-hydroxytetradecanoyl)-N-acetylglucosamine + H2O <=> UDP-3-O-(3-hydroxytetradecanoyl)-D-glucosamine + Acetate (R04587, EC 3.5.1.108). Catalysed by UDP-3-O-[3-hydroxymyristoyl] N-acetylglucosamine deacetylase: WN72_37750.
3. UDP-3-O-(3-hydroxytetradecanoyl)-D-glucosamine <=> UDP-2,3-bis(3-hydroxytetradecanoyl)glucosamine. UDP-3-O-(3-hydroxytetradecanoyl)-D-glucosamine + (3R)-3-Hydroxytetradecanoyl-[acyl-carrier protein] <=> UDP-2,3-bis(3-hydroxytetradecanoyl)glucosamine + Acyl-carrier protein (R04550, EC 2.3.1.191). Catalysed by UDP-3-O-[3-hydroxymyristoyl] glucosamine N-acyltransferase: lpxD (WN72_27190).
4. UDP-2,3-bis(3-hydroxytetradecanoyl)glucosamine <=> Lipid X. UDP-2,3-bis(3-hydroxytetradecanoyl)glucosamine + H2O <=> UMP + Lipid X (R04549, EC 3.6.1.54). Catalysed by UDP-2,3-diacylglucosamine hydrolase: WN72_27175.
5. UDP-2,3-bis(3-hydroxytetradecanoyl)glucosamine + Lipid X <=> Lipid A disaccharide. UDP-2,3-bis(3-hydroxytetradecanoyl)glucosamine + Lipid X <=> UDP + Lipid A disaccharide (R04606, EC 2.4.1.182). Catalysed by lipid-A-disaccharide synthase: lpxB (WN72_27170).
6. Lipid A disaccharide <=> 2,3,2'3'-Tetrakis(3-hydroxytetradecanoyl)-D-glucosaminyl-1,6-beta-D-glucosamine 1,4'-bisphosphate. ATP + Lipid A disaccharide <=> ADP + 2,3,2'3'-Tetrakis(3-hydroxytetradecanoyl)-D-glucosaminyl-1,6-beta-D-glucosamine 1,4'-bisphosphate (R04657, EC 2.7.1.130). Catalysed by tetraacyldisaccharide 4'-kinase: WN72_42705.
7. 2,3,2'3'-Tetrakis(3-hydroxytetradecanoyl)-D-glucosaminyl-1,6-beta-D-glucosamine 1,4'-bisphosphate <=> 3-Deoxy-D-manno-octulosonyl-lipid IV(A). 2,3,2'3'-Tetrakis(3-hydroxytetradecanoyl)-D-glucosaminyl-1,6-beta-D-glucosamine 1,4'-bisphosphate + CMP-3-deoxy-D-manno-octulosonate <=> 3-Deoxy-D-manno-octulosonyl-lipid IV(A) + CMP (R04658, EC 2.4.99.12). Catalysed by 3-deoxy-D-manno-octulosonic-acid transferase: WN72_42710.
8. 3-Deoxy-D-manno-octulosonyl-lipid IV(A) <=> KDO2-lipid IVA. 3-Deoxy-D-manno-octulosonyl-lipid IV(A) + CMP-3-deoxy-D-manno-octulosonate <=> KDO2-lipid IVA + CMP (R05074, EC 2.4.99.13). Catalysed by 3-deoxy-D-manno-octulosonic-acid transferase: WN72_42710.
9. KDO2-lipid IVA <=> Lauroyl-KDO2-lipid IV(A). Dodecanoyl-[acyl-carrier protein] + KDO2-lipid IVA <=> Lauroyl-KDO2-lipid IV(A) + Acyl-carrier protein (R05146, EC 2.3.1.241). Catalysed by Kdo2-lipid IVA lauroyltransferase/acyltransferase: WN72_20460.
10. Lauroyl-KDO2-lipid IV(A) <=> KDO2-lipid A. Reaction R05075. No gene is listed for this step.

Methionine biosynthesis, aspartate => homoserine => methionine (module M00017, partly present)
1. L-Aspartate <=> 4-Phospho-L-aspartate. Reaction R00480 (WN72_02935, WN72_40685), as in step 1 of module M00016.
2. 4-Phospho-L-aspartate <=> L-Aspartate 4-semialdehyde. Reaction R02291 (WN72_01795, WN72_26400), as in step 2 of module M00016.
3. L-Aspartate 4-semialdehyde <=> L-Homoserine. Reaction R01773 (WN72_23970), as in step 3 of module M00018. Alternatively: Reaction R01775 (WN72_23970), as in step 3 of module M00018.
4. L-Homoserine <=> O-Succinyl-L-homoserine. Succinyl-CoA + L-Homoserine <=> CoA + O-Succinyl-L-homoserine (R01777, EC 2.3.1.46). Catalysed by homoserine O-acetyltransferase/O-succinyltransferase: WN72_05865, WN72_38215, WN72_43950; homoserine O-succinyltransferase/O-acetyltransferase: WN72_02780.
5. O-Succinyl-L-homoserine <=> L-Cystathionine. Reaction R03260. No gene is listed for this step.
6. From the product of step 3: L-Homoserine <=> O-Phospho-L-homoserine. Reaction R01771 (WN72_04630), as in step 4 of module M00018.
7. O-Phospho-L-homoserine <=> L-Cystathionine. Reaction R13363. No gene is listed for this step.
8. L-Cystathionine <=> L-Homocysteine. L-Cystathionine + H2O <=> L-Homocysteine + Ammonia + Pyruvate (R01286, EC 4.4.1.13). Catalysed by cysteine-S-conjugate beta-lyase: metC (WN72_24970).
9. L-Homocysteine <=> L-Methionine. 5-Methyltetrahydrofolate + L-Homocysteine <=> Tetrahydrofolate + L-Methionine (R00946, EC 2.1.1.13). Catalysed by 5-methyltetrahydrofolate--homocysteine methyltransferase: WN72_06150. Alternatively: 5-Methyltetrahydropteroyltri-L-glutamate + L-Homocysteine <=> Tetrahydropteroyltri-L-glutamate + L-Methionine (R04405, EC 2.1.1.14). Catalysed by 5-methyltetrahydropteroyltriglutamate--homocysteine methyltransferase: WN72_10840, WN72_31210, WN72_39865.

Riboflavin biosynthesis, plants and bacteria, GTP => riboflavin/FMN/FAD (module M00125, partly present)
1. GTP <=> 2,5-Diamino-6-(5-phospho-D-ribosylamino)pyrimidin-4(3H)-one. GTP + 4 H2O <=> Formate + 2,5-Diamino-6-(5-phospho-D-ribosylamino)pyrimidin-4(3H)-one + 2 Orthophosphate (R00425, EC 3.5.4.25). Catalysed by 3,4-dihydroxy 2-butanone 4-phosphate synthase / GTP cyclohydrolase II: ribB (WN72_13635), ribB (WN72_44440).
2. 2,5-Diamino-6-(5-phospho-D-ribosylamino)pyrimidin-4(3H)-one <=> 5-Amino-6-(5'-phosphoribosylamino)uracil. 2,5-Diamino-6-(5-phospho-D-ribosylamino)pyrimidin-4(3H)-one + H2O <=> 5-Amino-6-(5'-phosphoribosylamino)uracil + Ammonia (R03459, EC 3.5.4.26). Catalysed by diaminohydroxyphosphoribosylaminopyrimidine deaminase / 5-amino-6-(5-phosphoribosylamino)uracil reductase: ribD (WN72_28035).
3. 5-Amino-6-(5'-phosphoribosylamino)uracil <=> 5-Amino-6-(5'-phospho-D-ribitylamino)uracil. 5-Amino-6-(5'-phospho-D-ribitylamino)uracil + NADP+ <=> 5-Amino-6-(5'-phosphoribosylamino)uracil + NADPH + H+ (R03458, EC 1.1.1.193). Catalysed by diaminohydroxyphosphoribosylaminopyrimidine deaminase / 5-amino-6-(5-phosphoribosylamino)uracil reductase: ribD.
4. 5-Amino-6-(5'-phospho-D-ribitylamino)uracil <=> 5-Amino-6-(1-D-ribitylamino)uracil. Reaction R07280. No gene is listed for this step.
5. New starting compound: D-Ribulose 5-phosphate <=> L-3,4-Dihydroxybutan-2-one 4-phosphate. D-Ribulose 5-phosphate <=> L-3,4-Dihydroxybutan-2-one 4-phosphate + Formate (R07281, EC 4.1.99.12). Catalysed by 3,4-dihydroxy 2-butanone 4-phosphate synthase / GTP cyclohydrolase II: ribB.
6. 5-Amino-6-(1-D-ribitylamino)uracil + L-3,4-Dihydroxybutan-2-one 4-phosphate <=> 6,7-Dimethyl-8-(D-ribityl)lumazine. 5-Amino-6-(1-D-ribitylamino)uracil + L-3,4-Dihydroxybutan-2-one 4-phosphate <=> 6,7-Dimethyl-8-(D-ribityl)lumazine + 2 H2O + Orthophosphate (R04457, EC 2.5.1.78). Catalysed by 6,7-dimethyl-8-ribityllumazine synthase: WN72_28025, WN72_42410.
7. 6,7-Dimethyl-8-(D-ribityl)lumazine <=> Riboflavin. 2 6,7-Dimethyl-8-(D-ribityl)lumazine <=> Riboflavin + 5-Amino-6-(1-D-ribitylamino)uracil (R00066, EC 2.5.1.9). Catalysed by riboflavin synthase: WN72_28030.
8. Riboflavin <=> FMN. ATP + Riboflavin <=> ADP + FMN (R00549, EC 2.7.1.26). Catalysed by riboflavin kinase / FMN adenylyltransferase: WN72_42560.
9. FMN <=> FAD. ATP + FMN <=> Diphosphate + FAD (R00161, EC 2.7.7.2). Catalysed by riboflavin kinase / FMN adenylyltransferase: WN72_42560.

Deoxyribonucleotide biosynthesis, ADP/GDP/CDP/UDP => dATP/dGTP/dCTP/dUTP (module M00053, partly present)
1. ADP <=> dADP. dADP + Thioredoxin disulfide + H2O <=> Thioredoxin + ADP (R02017, EC 1.17.4.1). Catalysed by ribonucleoside-diphosphate reductase alpha chain: WN72_23515.
2. dADP <=> dATP. ATP + dADP <=> ADP + dATP (R01137, EC 2.7.4.6). Catalysed by nucleoside-diphosphate kinase: WN72_22215.
3. New starting compound: GDP <=> dGDP. dGDP + Thioredoxin disulfide + H2O <=> GDP + Thioredoxin (R02019, EC 1.17.4.1). Catalysed by ribonucleoside-diphosphate reductase alpha chain: WN72_23515.
4. dGDP <=> dGTP. ATP + dGDP <=> ADP + dGTP (R01857, EC 2.7.4.6). Catalysed by nucleoside-diphosphate kinase: WN72_22215.
5. New starting compound: CDP <=> dCDP. dCDP + Thioredoxin disulfide + H2O <=> Thioredoxin + CDP (R02024, EC 1.17.4.1). Catalysed by ribonucleoside-diphosphate reductase alpha chain: WN72_23515.
6. dCDP <=> dCTP. ATP + dCDP <=> ADP + dCTP (R02326, EC 2.7.4.6). Catalysed by nucleoside-diphosphate kinase: WN72_22215.
7. New starting compound: UDP <=> dUDP. dUDP + Thioredoxin disulfide + H2O <=> Thioredoxin + UDP (R02018, EC 1.17.4.1). Catalysed by ribonucleoside-diphosphate reductase alpha chain: WN72_23515.
8. dUDP <=> dUTP. ATP + dUDP <=> ADP + dUTP (R02331, EC 2.7.4.6). Catalysed by nucleoside-diphosphate kinase: WN72_22215.

C5 isoprenoid biosynthesis, non-mevalonate pathway (module M00096, partly present)
1. D-Glyceraldehyde 3-phosphate + Pyruvate <=> 1-Deoxy-D-xylulose 5-phosphate. Pyruvate + D-Glyceraldehyde 3-phosphate <=> 1-Deoxy-D-xylulose 5-phosphate + CO2 (R05636, EC 2.2.1.7). Catalysed by 1-deoxy-D-xylulose-5-phosphate synthase: WN72_13840.
2. 1-Deoxy-D-xylulose 5-phosphate <=> 2-C-Methyl-D-erythritol 4-phosphate. 2-C-Methyl-D-erythritol 4-phosphate + NADP+ <=> 1-Deoxy-D-xylulose 5-phosphate + NADPH + H+ (R05688, EC 1.1.1.267). Catalysed by 1-deoxy-D-xylulose-5-phosphate reductoisomerase: WN72_27205.
3. 2-C-Methyl-D-erythritol 4-phosphate <=> 4-(Cytidine 5'-diphospho)-2-C-methyl-D-erythritol. 2-C-Methyl-D-erythritol 4-phosphate + CTP <=> 4-(Cytidine 5'-diphospho)-2-C-methyl-D-erythritol + Diphosphate (R05633, EC 2.7.7.60). Catalysed by 2-C-methyl-D-erythritol 4-phosphate cytidylyltransferase / 2-C-methyl-D-erythritol 2,4-cyclodiphosphate synthase: ispDF (WN72_25230).
4. 4-(Cytidine 5'-diphospho)-2-C-methyl-D-erythritol <=> 2-Phospho-4-(cytidine 5'-diphospho)-2-C-methyl-D-erythritol. 4-(Cytidine 5'-diphospho)-2-C-methyl-D-erythritol + ATP <=> 2-Phospho-4-(cytidine 5'-diphospho)-2-C-methyl-D-erythritol + ADP (R05634, EC 2.7.1.148). Catalysed by 4-diphosphocytidyl-2-C-methyl-D-erythritol kinase: WN72_12850.
5. 2-Phospho-4-(cytidine 5'-diphospho)-2-C-methyl-D-erythritol <=> 2-C-Methyl-D-erythritol 2,4-cyclodiphosphate. 2-Phospho-4-(cytidine 5'-diphospho)-2-C-methyl-D-erythritol <=> 2-C-Methyl-D-erythritol 2,4-cyclodiphosphate + CMP (R05637, EC 4.6.1.12). Catalysed by 2-C-methyl-D-erythritol 4-phosphate cytidylyltransferase / 2-C-methyl-D-erythritol 2,4-cyclodiphosphate synthase: ispDF.
6. 2-C-Methyl-D-erythritol 2,4-cyclodiphosphate <=> 1-Hydroxy-2-methyl-2-butenyl 4-diphosphate. 2-C-Methyl-D-erythritol 2,4-cyclodiphosphate + 2 Reduced ferredoxin <=> 1-Hydroxy-2-methyl-2-butenyl 4-diphosphate + H2O + 2 Oxidized ferredoxin (R08689, EC 1.17.7.1). Catalysed by (E)-4-hydroxy-3-methylbut-2-enyl-diphosphate synthase: ispG (WN72_46910). Alternatively: 1-Hydroxy-2-methyl-2-butenyl 4-diphosphate + H2O + Oxidized flavodoxin <=> 2-C-Methyl-D-erythritol 2,4-cyclodiphosphate + Reduced flavodoxin (R10859, EC 1.17.7.3). Catalysed by (E)-4-hydroxy-3-methylbut-2-enyl-diphosphate synthase: ispG.
7. 1-Hydroxy-2-methyl-2-butenyl 4-diphosphate <=> Isopentenyl diphosphate. 1-Hydroxy-2-methyl-2-butenyl 4-diphosphate + 2 Reduced ferredoxin + 2 H+ <=> Isopentenyl diphosphate + 2 Oxidized ferredoxin + H2O (R05884, EC 1.17.7.4). Catalysed by 4-hydroxy-3-methylbut-2-en-1-yl diphosphate reductase: ispH (WN72_04625), WN72_16500.
8. Isopentenyl diphosphate <=> Dimethylallyl diphosphate. Reaction R01123. No gene is listed for this step.

Pimeloyl-ACP biosynthesis, BioC-BioH pathway, malonyl-ACP => pimeloyl-ACP (module M00572, partly present)
1. Malonyl-[acyl-carrier protein] <=> Malonyl-[acp] methyl ester. Reaction R09543. No gene is listed for this step.
2. Malonyl-[acp] methyl ester <=> 3-Ketoglutaryl-[acp] methyl ester. Malonyl-[acp] methyl ester + Malonyl-[acyl-carrier protein] <=> 3-Ketoglutaryl-[acp] methyl ester + CO2 + Acyl-carrier protein (R10115, EC 2.3.1.179, 2.3.1.41). Catalysed by 3-oxoacyl-[acyl-carrier-protein] synthase I: WN72_00305; 3-oxoacyl-[acyl-carrier-protein] synthase II: fabF, WN72_20465, WN72_20470.
3. 3-Ketoglutaryl-[acp] methyl ester <=> 3-Hydroxyglutaryl-[acp] methyl ester. 3-Ketoglutaryl-[acp] methyl ester + NADPH + H+ <=> 3-Hydroxyglutaryl-[acp] methyl ester + NADP+ (R10116, EC 1.1.1.100). Catalysed by 3-oxoacyl-[acyl-carrier protein] reductase: WN72_04250, WN72_06570, WN72_06575, WN72_09115, WN72_15090, WN72_16590, WN72_21710, fabG, WN72_35190, WN72_35410, WN72_38185, WN72_40015, WN72_43690, WN72_44845, WN72_46120.
4. 3-Hydroxyglutaryl-[acp] methyl ester <=> Enoylglutaryl-[acp] methyl ester. 3-Hydroxyglutaryl-[acp] methyl ester <=> Enoylglutaryl-[acp] methyl ester + H2O (R10117, EC 4.2.1.59). Catalysed by 3-hydroxyacyl-[acyl-carrier-protein] dehydratase: WN72_20475, fabZ.
5. Enoylglutaryl-[acp] methyl ester <=> Glutaryl-[acp] methyl ester. Enoylglutaryl-[acp] methyl ester + NADPH + H+ <=> Glutaryl-[acp] methyl ester + NADP+ (R10118, EC 1.3.1.10). Catalysed by enoyl-[acyl-carrier protein] reductase I: WN72_00300, WN72_13725, WN72_18320.
6. Glutaryl-[acp] methyl ester <=> 3-Ketopimeloyl-[acp] methyl ester. Glutaryl-[acp] methyl ester + Malonyl-[acyl-carrier protein] <=> 3-Ketopimeloyl-[acp] methyl ester + CO2 + Acyl-carrier protein (R10119, EC 2.3.1.179, 2.3.1.41). Catalysed by 3-oxoacyl-[acyl-carrier-protein] synthase I: WN72_00305; 3-oxoacyl-[acyl-carrier-protein] synthase II: fabF, WN72_20465, WN72_20470.
7. 3-Ketopimeloyl-[acp] methyl ester <=> 3-Hydroxypimeloyl-[acp] methyl ester. 3-Ketopimeloyl-[acp] methyl ester + NADPH + H+ <=> 3-Hydroxypimeloyl-[acp] methyl ester + NADP+ (R10120, EC 1.1.1.100). Catalysed by 3-oxoacyl-[acyl-carrier protein] reductase: WN72_04250, WN72_06570, WN72_06575, WN72_09115, WN72_15090, WN72_16590, WN72_21710, fabG, WN72_35190, WN72_35410, WN72_38185, WN72_40015, WN72_43690, WN72_44845, WN72_46120.
8. 3-Hydroxypimeloyl-[acp] methyl ester <=> Enoylpimeloyl-[acp] methyl ester. 3-Hydroxypimeloyl-[acp] methyl ester <=> Enoylpimeloyl-[acp] methyl ester + H2O (R10121, EC 4.2.1.59). Catalysed by 3-hydroxyacyl-[acyl-carrier-protein] dehydratase: WN72_20475, fabZ.
9. Enoylpimeloyl-[acp] methyl ester <=> Pimeloyl-[acyl-carrier protein] methyl ester. Enoylpimeloyl-[acp] methyl ester + NADPH + H+ <=> Pimeloyl-[acyl-carrier protein] methyl ester + NADP+ (R10122, EC 1.3.1.10). Catalysed by enoyl-[acyl-carrier protein] reductase I: WN72_00300, WN72_13725, WN72_18320.
10. Pimeloyl-[acyl-carrier protein] methyl ester <=> Pimeloyl-[acyl-carrier protein]. Reaction R09725. No gene is listed for this step.

Methylcitrate cycle (module M00982, partly present)
1. Oxaloacetate + Propanoyl-CoA <=> 2-Methylcitrate. Reaction R00931. No gene is listed for this step.
2. 2-Methylcitrate <=> 2-Methyl-trans-aconitate. Reaction R11263. No gene is listed for this step.
3. 2-Methyl-trans-aconitate <=> (Z)-But-2-ene-1,2,3-tricarboxylate (R11264, EC 5.3.3.-). Catalysed by 2-methylaconitate isomerase: WN72_40185.
  Alternative to steps 2-3: 2-Methylcitrate <=> (Z)-But-2-ene-1,2,3-tricarboxylate. 2-Methylcitrate <=> (Z)-But-2-ene-1,2,3-tricarboxylate + H2O (R04424, EC 4.2.1.79). Catalysed by 2-methylcitrate dehydratase: prpD (WN72_33560).
4. (Z)-But-2-ene-1,2,3-tricarboxylate <=> (2S,3R)-3-Hydroxybutane-1,2,3-tricarboxylate. (2S,3R)-3-Hydroxybutane-1,2,3-tricarboxylate <=> (Z)-But-2-ene-1,2,3-tricarboxylate + H2O (R04425, EC 4.2.1.99). Catalysed by aconitate hydratase A / 2-methylisocitrate dehydratase: acnA, WN72_33575.
5. (2S,3R)-3-Hydroxybutane-1,2,3-tricarboxylate <=> Succinate. (2S,3R)-3-Hydroxybutane-1,2,3-tricarboxylate <=> Pyruvate + Succinate (R00409, EC 4.1.3.30). Catalysed by isocitrate/methylisocitrate lyase: WN72_12410; methylisocitrate lyase: prpB (WN72_33555), prpB (WN72_40190).
6. Succinate <=> Fumarate. Reaction R02164 (WN72_01715, WN72_01710, sdhC, sdhD), as in step 8 of module M00009.
7. Fumarate <=> (S)-Malate. Reaction R01082 (WN72_32225, fumC), as in step 9 of module M00009.
8. (S)-Malate <=> Oxaloacetate. Reaction R00342 (mdh), as in step 10 of module M00009. Alternatively: Reaction R00361 (mqo), as in step 10 of module M00009.

Formaldehyde assimilation, serine pathway (module M00346, partly present)
1. Glycine <=> L-Serine. Reaction R00945 (glyA), as in step 6 of module M00532.
2. L-Serine <=> Hydroxypyruvate. Reaction R00588 (WN72_02465, WN72_33515, WN72_33525), as in step 7 of module M00532.
3. Hydroxypyruvate <=> D-Glycerate. Reaction R01388 (WN72_00325, WN72_06990, WN72_38405), as in step 8 of module M00532.
4. D-Glycerate <=> 2-Phospho-D-glycerate. D-Glycerate + ATP <=> 2-Phospho-D-glycerate + ADP (R08572, EC 2.7.1.165). Catalysed by glycerate 2-kinase: WN72_06040.
5. 2-Phospho-D-glycerate <=> Phosphoenolpyruvate. Reaction R00658 (WN72_26945), as in step 9 of module M00001.
6. Phosphoenolpyruvate <=> Oxaloacetate. Orthophosphate + Oxaloacetate <=> H2O + Phosphoenolpyruvate + CO2 (R00345, EC 4.1.1.31). Catalysed by phosphoenolpyruvate carboxylase: WN72_16180.
7. Oxaloacetate <=> (S)-Malate. Reaction R00342 (mdh), as in step 10 of module M00009.
8. (S)-Malate <=> L-Malyl-CoA. Reaction R01256. No gene is listed for this step.
9. L-Malyl-CoA <=> Glyoxylate. Reaction R00473. No gene is listed for this step.
10. Glyoxylate <=> Glycine. Reaction R00588 (WN72_02465, WN72_33515, WN72_33525), as in step 7 of module M00532.
